One subsystem of Path2Models BMID000000142272, a genome-scale metabolic model of Francisella tularensis subsp. holarctica FSC200: 3 reactions and 3 genes.
The model assigns no subsystems; reactions are grouped by the KEGG pathway of their KEGG reaction, so a group may be only a fragment of its pathway. Arrows are two-way because the pipeline did not curate directions.

1. R02670, EC 1.11.1.21, 1.11.1.6
   2 H(+) + 2 hydrogen peroxide + 2 superoxide + Cinnavalininate <=> 2 3-hydroxyanthranilate + 4 dioxygen  (intracellular)
   Genes: FTS_1471

2. (S)-3-Hydroxybutanoyl-CoA:NAD+ oxidoreductase, EC 1.1.1.157, 1.1.1.211, 1.1.1.35
   H(+) + NADH(2-) + acetoacetyl-CoA(4-) <=> (S)-3-hydroxybutanoyl-CoA(4-) + NAD(+)  (intracellular)
   Genes: FTS_0583

3. 2-oxoadipate dehydrogenase complex, EC 1.2.1.52, 1.2.4.2, 1.8.1.4, 2.3.1.61
   CoA + 2-oxoadipate(2-) + NAD(+) <=> NADH(2-) + CO(2) + glutaryl-CoA(5-)  (intracellular)
   Genes: FTS_1739

Genes: FTS_0583, FTS_1739, FTS_1471

Subsystem: Tryptophan metabolism